AAA044D11_SEED_model (celawson87/reverseEcology): genome-scale metabolic model of an organism or community that the file does not name
File AAA044D11.xml in the GitHub repository celawson87/reverseEcology.

The model has 615 reactions, 793 metabolites and 392 genes. Metabolites by compartment: cytosol_0 691, extracellular_0 102.
The model file names no subsystems; reactions are grouped by the subsystem or pathway that their identifiers have in BiGG, VMH, KEGG or MetaCyc, so a group may be only a fragment of its pathway.

Subsystems (reactions, genes):
- Reactions with no subsystem: 167, 145
- Transport: 56, 57
- Exchange and demand reactions: 51, 0
- Purine metabolism: 38, 23
- Fatty acid biosynthesis: 24, 9
- Fatty acid elongation: 18, 5
- Pyrimidine metabolism: 18, 13
- Glycine, serine and threonine metabolism: 14, 18
- Glycolysis / Gluconeogenesis: 14, 17
- Folate biosynthesis: 11, 7
- Valine, leucine and isoleucine degradation: 11, 8
- Arginine and proline metabolism: 11, 11
- Histidine metabolism: 10, 13
- Valine, leucine and isoleucine biosynthesis: 9, 8
- Nicotinate and nicotinamide metabolism: 9, 9
- Pantothenate and CoA biosynthesis: 8, 9
- Alanine, aspartate and glutamate metabolism: 7, 10
- Pentose phosphate pathway: 7, 6
- Cysteine and methionine metabolism: 6, 4
- Citrate cycle (TCA cycle): 6, 5
- Lysine biosynthesis: 6, 5
- Ubiquinone and other terpenoid-quinone biosynthesis: 6, 8
- Peptidoglycan biosynthesis: 6, 5
- Propanoate metabolism: 6, 4
- Phenylalanine, tyrosine and tryptophan biosynthesis: 5, 3
- Galactose metabolism: 5, 6
- Pentose and glucuronate interconversions: 4, 6
- Terpenoid backbone biosynthesis: 4, 3
- Fatty Acid Degradation: 4, 5
- Glycerophospholipid metabolism: 4, 2
- One carbon pool by folate: 4, 2
- Amino sugar and nucleotide sugar metabolism: 4, 5
- Vitamin B6 metabolism: 4, 3
- Streptomycin biosynthesis: 3, 4
- Carotenoid biosynthesis: 3, 1
- Fructose and mannose metabolism: 3, 3
- D-Glutamine and D-glutamate metabolism: 3, 3
- Methane metabolism: 3, 3
- Inositol phosphate metabolism: 3, 2
- Porphyrin and chlorophyll metabolism: 3, 3
- Thiamine metabolism: 2, 2
- Phenylalanine metabolism: 2, 3
- D-Alanine metabolism: 2, 2
- Riboflavin metabolism: 2, 1
- beta-Alanine metabolism: 2, 2
- Glycerolipid metabolism: 2, 5
- Carbon fixation in photosynthetic organisms: 2, 2
- Ascorbate and aldarate metabolism: 2, 1
- Glyoxylate and dicarboxylate metabolism: 2, 2
- Tyrosine metabolism: 2, 1
- Pyruvate metabolism: 2, 2
- Nitrogen metabolism: 2, 1
- superpathway of chorismate metabolism: 1, 1
- Glutathione metabolism: 1, 3
- superpathway of (Kdo)2-lipid A biosynthesis: 1, 1
- ATP biosynthesis: 1, 5
- sedoheptulose bisphosphate bypass: 1, 1
- aerobic respiration I (cytochrome c): 1, 1
- Biotin metabolism: 1, 1
- enterobacterial common antigen biosynthesis: 1, 2
- rubber biosynthesis: 1, 1
- (aminomethyl)phosphonate degradation: 1, 1
- aminopropanol phosphate biosynthesis II: 1, 0
- Tropane, piperidine and pyridine alkaloid biosynthesis: 1, 0
- Lysine degradation: 1, 0

Biomass reaction GramNegativeBiomass auto biomass: 0.010648 Dianteisoheptadecanoylphosphatidylglycerol + 0.00309647 FAD + 0.00309647 2-Demethylmenaquinone 8 + 0.241799 L-Isoleucine + 0.50987 Glycine + 0.010648 Diisoheptadecanoylphosphatidylethanolamine + 0.00309647 NADP + 0.427934 L-Alanine + Protein biosynthesis + 0.0761465 L-Cysteine + 0.010648 Diisoheptadecanoylphosphatidylglycerol + 0.00309647 Zn2+ + 0.0250106 core oligosaccharide lipid A + 35.5403 H2O + 0.127801 L-Methionine + 0.154519 L-Phenylalanine + 0.0141669 dGTP + 0.0250106 Peptidoglycan polymer (n subunits) + 0.120677 L-Tyrosine + 0.00309647 CoA + 0.010648 Dianteisoheptadecanoylphosphatidylethanolamine + 0.00309647 Siroheme + 0.135407 GTP + 0.00309647 Cl- + 0.00309647 5-Methyltetrahydrofolate + 0.184355 L-Proline + 0.0908319 UTP + 0.00309647 Tetrahydrofolate + 0.00309647 Cu2+ + 0.352233 L-Valine + 0.010648 Stearoylcardiolipin (B. subtilis) + 0.00309647 10-Formyltetrahydrofolate + 0.375389 L-Leucine + 0.00309647 Spermidine + 0.00309647 Mn2+ + 0.00309647 Mg + 0.200831 L-Aspartate + 0.211073 L-Threonine + 0.285438 L-Lysine + 0.00309647 Putrescine + 0.00309647 Sulfate + 0.010648 Phosphatidylglycerol dioctadecanoyl + 0.010648 Isoheptadecanoylcardiolipin (B. subtilis) + 0.0792636 L-Histidine + 0.0472019 L-Tryptophan + RNA transcription + 0.00309647 TPP + 0.200831 L-Asparagine + 0.0250106 Bactoprenyl diphosphate + 0.179456 L-Serine + 0.219088 L-Glutamine + DNA replication + 0.00309647 Riboflavin + 0.00309647 Ca2+ + 0.0141669 dCTP + 0.00309647 Fe2+ + 0.010648 Anteisoheptadecanoylcardiolipin (B. subtilis) + 0.00309647 GSH + 0.00309647 Pyridoxal phosphate + 0.00309647 NAD + 0.00309647 Calomide + 0.00309647 Menaquinone 8 + 0.0178763 TTP + 0.00309647 Co2+ + 0.00309647 K+ + 0.0178763 dATP + 0.00309647 Ubiquinone-8 + 40.1102 ATP + 0.00309647 fe3 + 0.00309647 ACP + 0.00309647 S-Adenosyl-L-methionine + 0.0841036 CTP + 0.010648 phosphatidylethanolamine dioctadecanoyl + 0.246697 L-Arginine + 0.00309647 Heme + 0.219088 L-Glutamate => 40 ADP + 0.0250106 Peptidoglycan polymer (n-1 subunits) + 0.00309647 Dimethylbenzimidazole + 40 H+ + 0.00309647 Cobinamide + 0.00309647 apo-ACP + Biomass + 0.484605 PPi + 39.9969 Phosphate